Peptidoglycan biosynthesis in Corynebacterium matruchotii ATCC 14266
Subsystem of 553207.3 (emmamglass/ProbioticsAndWomensHealth), a genome-scale metabolic model of Corynebacterium matruchotii ATCC 14266. It holds 6 reactions and 11 genes.
The model file names no subsystems; reactions are grouped by the subsystem or pathway that their identifiers have in BiGG, VMH, KEGG or MetaCyc, so a group may be only a fragment of its pathway.
The model names genes by KEGG entries, such as cmv:CMUST_08105. These are probably homologs, not this organism's own genes.

1. Undecaprenyl-diphosphate phosphohydrolase, EC 3.6.1.27
   Bactoprenyl diphosphate + H2O -> Undecaprenylphosphate + Phosphate + 2 H+  (cytosol)
   Genes: cmv:CMUST_08105 or psed:DM292_00360 or cmv:CMUST_14245 or tco:Theco_1007

2. Udpmurac(Oyl-L-Ala-D-Gamma-Glu-L-Lys-D-Ala-D-Ala):Undecaprenyl-Phosphate Phospho-N-Acetylmuramoyl-Pentapeptide-Transferase, EC 2.7.8.13
   UDPMurAc(oyl-L-Ala-D-gamma-Glu-L-Lys-D-Ala-D-Ala) + Undecaprenylphosphate <-> MurAc(oyl-L-Ala-D-gamma-Glu-L-Lys-D-Ala-D-Ala)-diphospho- undecaprenol + UMP  (cytosol)
   Genes: cmv:CMUST_10835

3. Udp-N-Acetylmuramoyl-L-Alanyl-Gamma-D-Glutamyl-Meso-2,6-Diaminopimeloyl-D-Alanyl-D-Alanine:Undecaprenyl-Phosphate Phospho-N-Acetylmuramoyl-Pentapeptide-Transferase, EC 2.7.8.13
   UDP-N-acetylmuramoyl-L-alanyl-D-glutamyl-6-carboxy-L-lysyl-D-alanyl- D-alanine + Undecaprenylphosphate <-> UMP + Undecaprenyl-diphospho-N-acetylmuramoyl-L-alanyl-D-glutamyl-meso-2-6-diaminopimeloyl-D-alanyl-D-alanine  (cytosol)
   Genes: cmv:CMUST_10835

4. Udp-N-Acetyl-D-Glucosamine:Undecaprenyl-Diphospho-N-Acetylmuramoyl-L-Alanyl-Gamma-D-Glutamyl-Meso-2,6-Diaminopimeloyl-D-Alanyl-D-Alanine 4-Beta-N-Acetylglucosaminlytransferase, EC 2.4.1.227
   Undecaprenyl-diphospho-N-acetylmuramoyl-L-alanyl-D-glutamyl-meso-2-6-diaminopimeloyl-D-alanyl-D-alanine + UDP-N-acetylglucosamine <-> Undecaprenyl-diphospho-N-acetylmuramoyl--N-acetylglucosamine-L-ala-D-glu-meso-2-6-diaminopimeloyl-D-ala-D-ala + UDP  (cytosol)
   Genes: cmv:CMUST_10820 or lxy:O159_16300

5. Udp-N-Acetyl-D-Glucosamine:N-Acetyl-Alpha-D-Muramyl(Oyl-L-Ala-Gamma-D-Glu-L-Lys-D-Ala-D-Ala)-Diphosphoundecaprenol 4-Beta-N-Acetylglucosaminlytransferase, EC 2.4.1.227
   MurAc(oyl-L-Ala-D-gamma-Glu-L-Lys-D-Ala-D-Ala)-diphospho- undecaprenol + UDP-N-acetylglucosamine <-> Undecaprenyl-diphospho-N-acetylmuramoyl-(N-acetylglucosamine)-L-alanyl-gamma-D-glutamyl-L-lysyl-D-alanyl-D-alanine + UDP  (cytosol)
   Genes: cmv:CMUST_10820 or lxy:O159_16300

6. Udp-N-Acetylmuramoyl-L-Alanyl-D-Glutamyl-L-Lysine:Alanyl-D-Alanine Ligase (Adp-Forming), EC 6.3.2.10
   UDP-N-acetylmuramoyl-L-alanyl-D-glutamyl-L-lysine + ATP + Ala-Ala <-> UDP-N-acetylmuramoyl-L-alanyl-D-glutamyl-L-lysyl-D-alanyl-D-alanine + ADP + Phosphate + H+  (cytosol)
   Genes: cmv:CMUST_10840 or halk:CUU95_12670 or slac:SKTS_14590 or hmo:HM1_1592

Genes: cmv:CMUST_08105, psed:DM292_00360, cmv:CMUST_14245, tco:Theco_1007, cmv:CMUST_10820, lxy:O159_16300, cmv:CMUST_10835, cmv:CMUST_10840, halk:CUU95_12670, slac:SKTS_14590, hmo:HM1_1592